bile acid 7alpha-dehydroxylation in an organism or community that the file does not name
Subsystem of CA (cumbof/muODE), a genome-scale metabolic model of an organism or community that the file does not name. It holds 4 reactions and 3 genes.

reaction | equation | compartment | EC | gene rule | PMID
BAIAEUBSP-RXN | NAD + Choloyl-CoA ⇌ 2 H+ + NADH + 3-dehydrocholoyl-CoA | cytosol | 1.1.1.395 | AAVN02000002_1_21 | -
BAI3OXO-OXRED-RXN | NAD + 3-dehydrocholoyl-CoA → H+ + NADH + 3-dehydro-delta4-choloyl-CoA | cytosol | 1.3.1.115 | AAVN02000002_1_296 or AAVN02000008_1_38 | -
3-hydroxy bile acid-CoA-ester 3-dehydrogenase | NAD + Chenodeoxycholoyl-CoA ⇌ 2 H+ + NADH + 3-dehydrochenodeoxycholoyl-CoA | cytosol | 1.1.1.395 | AAVN02000002_1_21 | -
3-oxocholoyl-CoA 4-desaturase | NAD + 3-dehydrochenodeoxycholoyl-CoA ⇌ H+ + NADH + 7alpha-hydroxy-3-oxochol-4-en-24-oyl-CoA | cytosol | 1.3.1.115 | AAVN02000002_1_296 or AAVN02000008_1_38 | -

Genes: AAVN02000002_1_296, AAVN02000008_1_38, AAVN02000002_1_21